KBase model GCF_000225445.1: Purine metabolism
Organism: Buchnera aphidicola str. Ak (Acyrthosiphon kondoi)
35 reactions and 15 genes.
The model file names no subsystems; reactions are grouped by the subsystem or pathway that their identifiers have in BiGG, VMH, KEGG or MetaCyc, so a group may be only a fragment of its pathway.

1. inosine:phosphate alpha-D-ribosyltransferase, EC 2.4.2.1, 2.4.2.15
   Phosphate + Inosine <=> HYXN + Ribose 1-phosphate  (cytosol)
   Genes: BAKON_RS02750

2. IMP:diphosphate phospho-D-ribosyltransferase, EC 2.4.2.8
   PRPP + HYXN => PPi + H+ + IMP  (cytosol)
   Genes: BAKON_RS00995

3. IMP:L-aspartate ligase (GDP-forming), EC 6.3.4.4
   GTP + L-Aspartate + IMP => Phosphate + GDP + 2 H+ + Adenylosuccinate  (cytosol)
   Genes: BAKON_RS02880

4. N6-(1,2-dicarboxyethyl)AMP AMP-lyase (fumarate-forming), EC 4.3.2.2
   Adenylosuccinate <=> AMP + Fumarate  (cytosol)
   Genes: BAKON_RS01335

5. 1-(5'-Phosphoribosyl)-5-amino-4-(N-succinocarboxamide)-imidazole AMP-lyase, EC 4.3.2.2
   SAICAR <=> H+ + Fumarate + AICAR  (cytosol)
   Genes: BAKON_RS01335

6. 10-Formyltetrahydrofolate:5'-phosphoribosyl-5-amino-4-imidazolecarboxamide formyltransferase, EC 2.1.2.3
   10-Formyltetrahydrofolate + AICAR <=> Tetrahydrofolate + FAICAR  (cytosol)
   Genes: BAKON_RS00165

7. IMP 1,2-hydrolase (decyclizing), EC 2.1.2.3, 3.5.4.10
   H2O + IMP <=> FAICAR  (cytosol)
   Genes: BAKON_RS00165

8. Deoxyinosine:orthophosphate ribosyltransferase, EC 2.4.2.1, 2.4.2.4
   Phosphate + Deoxyinosine <=> HYXN + deoxyribose-1-phosphate  (cytosol)
   Genes: BAKON_RS02750

9. Deoxyadenosine:orthophosphate ribosyltransferase, EC 2.4.2.1
   Phosphate + Deoxyadenosine <=> Adenine + deoxyribose-1-phosphate  (cytosol)
   Genes: BAKON_RS02750

10. Adenosine:phosphate alpha-D-ribosyltransferase, EC 2.4.2.1
   Phosphate + Adenosine <=> Adenine + Ribose 1-phosphate  (cytosol)
   Genes: BAKON_RS02750

11. guanosine:phosphate alpha-D-ribosyltransferase, EC 2.4.2.1, 2.4.2.15
   Phosphate + Guanosine <=> Guanine + Ribose 1-phosphate  (cytosol)
   Genes: BAKON_RS02750

12. GMP:diphosphate 5-phospho-alpha-D-ribosyltransferase, EC 2.4.2.22, 2.4.2.7, 2.4.2.8
   PRPP + Guanine => PPi + H+ + GMP  (cytosol)
   Genes: BAKON_RS00995 or BAKON_RS01275

13. inosine-5'-phosphate:NADP+ oxidoreductase (aminating), EC 1.6.6.8, 1.7.1.7
   NADPH + 2 H+ + GMP => NADP + NH3 + IMP  (cytosol)
   Genes: BAKON_RS01040

14. ATP:GMP phosphotransferase, EC 2.7.4.8
   ATP + H+ + GMP <=> ADP + GDP  (cytosol)
   Genes: BAKON_RS02210

15. Deoxyguanosine:orthophosphate ribosyltransferase, EC 2.4.2.1, 2.4.2.4
   Phosphate + Deoxyguanosine <=> Guanine + deoxyribose-1-phosphate  (cytosol)
   Genes: BAKON_RS02750

16. Xanthosine:orthophosphate ribosyltransferase, EC 2.4.2.-, 2.4.2.1
   Phosphate + Xanthosine <=> XAN + Ribose 1-phosphate  (cytosol)
   Genes: BAKON_RS02750

17. XMP:pyrophosphate phosphoribosyltransferase, EC 2.4.2.22, 2.4.2.8
   PRPP + XAN => PPi + H+ + XMP  (cytosol)
   Genes: BAKON_RS00995 or BAKON_RS01275

18. Xanthosine-5'-phosphate:ammonia ligase (AMP-forming), EC 6.3.4.1, 6.3.5.2
   ATP + NH3 + XMP => PPi + AMP + 3 H+ + GMP  (cytosol)

19. ATP:AMP phosphotransferase, EC 2.7.4.3
   ATP + AMP + H+ <=> 2 ADP  (cytosol)
   Genes: BAKON_RS02460

20. rxn04457
   5-Hydroxy-2-oxo-4-ureido-2,5-dihydro-1H-imidazole-5-carboxylate => CO2 + (R)-Allantoin  (cytosol)

21. P1,P4-bis(5'-adenosyl)-tetraphosphate nucleotidebisphosphohydrolase, EC 3.6.1.41
   H2O + AppppA => 2 ADP  (cytosol)
   Genes: BAKON_RS00715

22. ATP:(d)GMP phosphotransferase, EC 2.7.4.12, 2.7.4.8
   ATP + H+ + dGMP <=> ADP + dGDP  (cytosol)
   Genes: BAKON_RS02210

23. 2'-Deoxyadenosine 5'-diphosphate:oxidized-thioredoxin 2'-oxidoreductase, EC 1.17.4.1
   ADP + trdrd => H2O + dADP + trdox  (cytosol)
   Genes: BAKON_RS00910 or BAKON_RS00915

24. ATP:dAMP phosphotransferase, EC 2.7.4.11, 2.7.4.3
   ATP + H+ + dAMP <=> ADP + dADP  (cytosol)
   Genes: BAKON_RS02460

25. ATP:sulfate adenylyltransferase, EC 2.7.7.4
   ATP + Sulfate <=> PPi + APS  (cytosol)
   Genes: BAKON_RS02160 or BAKON_RS02155

26. ATP:adenylylsulfate 3'-phosphotransferase, EC 2.7.1.25
   ATP + APS <=> ADP + 3-phosphoadenylylsulfate + H+  (cytosol)
   Genes: BAKON_RS02150

27. 2'-Deoxyguanosine 5'-diphosphate:oxidized-thioredoxin 2'-oxidoreductase, EC 1.17.4.1
   GDP + trdrd => H2O + dGDP + trdox  (cytosol)
   Genes: BAKON_RS00910 or BAKON_RS00915

28. (S)-ureidoglycolate amidohydrolase (decarboxylating), EC 3.5.1.116, 3.5.3.19
   CO2 + 2 NH3 + Glyoxalate => H2O + 2 H+ + Ureidoglycolate  (cytosol)

29. Ribose-5-phosphate:ammonia ligase (ADP-forming), EC 6.3.4.7
   ATP + NH3 + ribose-5-phosphate => ADP + Phosphate + H+ + 5-Phosphoribosylamine  (cytosol)

30. 5-Phospho-D-ribosylamine:glycine ligase (ADP-forming), EC 6.3.4.13
   ATP + Glycine + 5-Phosphoribosylamine => ADP + Phosphate + H+ + GAR  (cytosol)

31. 2'-Deoxyguanosine 5'-triphosphate:oxydized-thioredoxin 2'-oxidoreductase, EC 1.17.4.2
   GTP + trdrd => H2O + dGTP + trdox  (cytosol)

32. 5'-Phosphoribosylformylglycinamide:L-glutamine amido-ligase (ADP-forming), EC 6.3.5.3
   H2O + ATP + L-Glutamine + N-Formyl-GAR => ADP + Phosphate + L-Glutamate + H+ + 5'-Phosphoribosylformylglycinamidine  (cytosol)

33. 2-(Formamido)-N1-(5-phosphoribosyl)acetamidine cyclo-ligase (ADP-forming), EC 6.3.3.1
   ATP + 5'-Phosphoribosylformylglycinamidine => ADP + Phosphate + H+ + AIR  (cytosol)

34. ATP:carbamate phosphotransferase, EC 2.7.2.2
   ATP + CO2 + NH3 => ADP + 2 H+ + Carbamoylphosphate  (cytosol)

35. xanthine:NAD+ oxidoreductase, EC 1.1.1.204, 1.17.1.4
   NADH + H+ + Urate => H2O + NAD + XAN  (cytosol)